One subsystem of Path2Models BMID000000142072, a genome-scale metabolic model of Streptococcus gallolyticus (strain ATCC 43143 / F-1867): 13 reactions and 9 genes.
The model assigns no subsystems; reactions are grouped by the KEGG pathway of their KEGG reaction, so a group may be only a fragment of its pathway. Arrows are two-way because the pipeline did not curate directions.

reaction | equation | compartment | EC | gene rule | PMID
sn-Glycero-3-phosphoethanolamine glycerophosphohydrolase | H2O + sn-glycero-3-phosphoethanolamine zwitterion ⇌ H(+) + ethanolamine + sn-glycerol 3-phosphate(2-) | intracellular | 3.1.4.2, 3.1.4.46 | SGGB_1862 | -
acyl-CoA:sn-glycerol-3-phosphate 1-O-acyltransferase | CoA + 1-acyl-sn-glycerol 3-phosphate ⇌ acyl-CoA + sn-glycerol 3-phosphate(2-) | intracellular | 2.3.1.15 | SGGB_0022 or SGGB_0964 | -
acyl-CoA:1-acyl-sn-glycerol-3-phosphate 2-O-acyltransferase | a 1,2-diacylglycerol-3-phosphate + CoA ⇌ 1-acyl-sn-glycerol 3-phosphate + acyl-CoA | intracellular | 2.3.1.51 | SGGB_0635 | -
sn-Glycerol-3-phosphate:NAD+ 2-oxidoreductase | H(+) + NADH(2-) + glycerone phosphate ⇌ sn-glycerol 3-phosphate(2-) + NAD(+) | intracellular | 1.1.1.261, 1.1.1.8, 1.1.1.94 | SGGB_2076 | -
sn-Glycerol-3-phosphate:NADP+ 2-oxidoreductase | H(+) + NADPH + glycerone phosphate ⇌ NADP(+) + sn-glycerol 3-phosphate(2-) | intracellular | 1.1.1.261, 1.1.1.94 | SGGB_2076 | -
sn-Glycero-3-phosphocholine glycerophosphohydrolase | H2O + L-alpha-glycerophosphocholine ⇌ H(+) + sn-glycerol 3-phosphate(2-) + choline | intracellular | 3.1.4.2, 3.1.4.46 | SGGB_1862 | -
CDP-diacylglycerol:sn-glycerol-3-phosphate 3-phosphatidyltransferase | H(+) + CMP + 3-(3-sn-phosphatidyl)-sn-glycerol 1-phosphate ⇌ a CDP-diacylglycerol + sn-glycerol 3-phosphate(2-) | intracellular | 2.7.8.5 | SGGB_2281 | -
CTP:phosphatidate cytidyltransferase | H(+) + diphosphate(3-) + a CDP-diacylglycerol ⇌ H(+) + a 1,2-diacylglycerol-3-phosphate + CTP(3-) | intracellular | 2.7.7.41 | SGGB_0248 | -
ATP:1,2-diacylglycerol 3-phosphotransferase | H(+) + a 1,2-diacylglycerol-3-phosphate + ADP ⇌ ATP + 1,2-diacyl-sn-glycerol | intracellular | 2.7.1.107 | SGGB_1644 | -
1,2-diacyl-sn-glycerol 3-phosphate phosphohydrolase | 1,2-diacyl-sn-glycerol + phosphate ⇌ a 1,2-diacylglycerol-3-phosphate + H2O | intracellular | 3.1.3.4, 3.1.3.81 | SGGB_1644 | -
CTP:1,2-diacyl-sn-glycerol 3-phosphotransferase | H(+) + a 1,2-diacylglycerol-3-phosphate + CDP ⇌ 1,2-diacyl-sn-glycerol + CTP(3-) | intracellular | 2.7.1.174 | SGGB_1644 | -
CDP-diacylglycerol:phosphatidylglycerol 3-phosphatidyltransferase | H(+) + CMP + a cardiolipin ⇌ a CDP-diacylglycerol + sn-glycerol 3-phosphate(2-) | intracellular | 2.7.8.-, 2.7.8.5 | SGGB_1104 | -
R07390 | alditol + a cardiolipin ⇌ 2 sn-glycerol 3-phosphate(2-) | intracellular | 2.7.8.- | SGGB_1104 | -

Genes: SGGB_0635, SGGB_0022, SGGB_0964, SGGB_1644, SGGB_1862, SGGB_2076, SGGB_0248, SGGB_2281, SGGB_1104

Subsystem: Glycerophospholipid metabolism